# Cardiolipin Biosynthesis CL(14:0/15:0/17:0/a-17:0) (SMP0199393, PW201086)

Organism: Homo sapiens
Category: Metabolic

## Summary
Cardiolipin (CL) is an important component of the inner mitochondrial membrane where it constitutes about 20% of the total lipid composition. It is essential for the optimal function of numerous enzymes that are involved in mitochondrial energy metabolism (Wikipedia). Cardiolipin biosynthesis occurs mainly in the mitochondria, but there also exists an alternative synthesis route for CDP-diacylglycerol that takes place in the endoplasmic reticulum. This second route may supplement this pathway. All membrane-localized enzymes are coloured dark green in the image. First, dihydroxyacetone phosphate (or glycerone phosphate) from glycolysis is used by the cytosolic enzyme glycerol-3-phosphate dehydrogenase [NAD(+)] to synthesize sn-glycerol 3-phosphate. Second, the mitochondrial outer membrane enzyme glycerol-3-phosphate acyltransferase esterifies an acyl-group to the sn-1 position of sn-glycerol 3-phosphate to form 1-acyl-sn-glycerol 3-phosphate (lysophosphatidic acid or LPA). Third, the enzyme 1-acyl-sn-glycerol-3-phosphate acyltransferase converts LPA into phosphatidic acid (PA or 1,2-diacyl-sn-glycerol 3-phosphate) by esterifying an acyl-group to the sn-2 position of the glycerol backbone. PA is then transferred to the inner mitochondrial membrane to continue cardiolipin synthesis. Fourth, magnesium-dependent phosphatidate cytidylyltransferase catalyzes the conversion of PA into CDP-diacylglycerol. Fifth, CDP-diacylglycerol--glycerol-3-phosphate 3-phosphatidyltransferase synthesizes phosphatidylglycerophosphate (PGP). Sixth, phosphatidylglycerophosphatase and protein-tyrosine phosphatase dephosphorylates PGP to form phosphatidylglycerol (PG). Last, cardiolipin synthase catalyzes the synthesis of cardiolipin by transferring a phosphatidyl group from a second CDP-diacylglycerol to PG. It requires a divalent metal cation cofactor.

## References
PMID 16678169, PMID 21173190, PMID 22409430, PMID 16460752, PMID 24549054, PMID 7772607, PMID 14702039, PMID 17974005